AGORA2 Escherichia coli 99 0713: Aminosugar metabolism
Organism: Escherichia coli 99 0713
18 reactions and 30 genes.

- N-acetylneuraminate => N-acetyl-D-mannosamine + Pyruvate in the cytosol. N-Acetylneuraminate lyase (EC 4.1.3.3), encoded by (WP_000224714.1 or BE07_RS05535) or (BE07_RS05535 or WP_000224714.1). Rhea 23299; KEGG R01811; MetaNetX MNXR95296.
- N-acetyl-D-mannosamine + ATP => N-acetyl-D-mannosamine 6-phosphate(2-) + ADP + H+ in the cytosol. N-Acetyl-D-Mannosamine Kinase (EC 2.7.1.60), encoded by WP_000209030.1 or BE07_RS05550. Rhea 25256; KEGG R02705; MetaNetX MNXR95805.
- N-acetyl-D-mannosamine 6-phosphate(2-) <=> N-acetyl-D-glucosamine 6-phosphate(2-) in the cytosol. N-acetylmannosamine 6-phosphate epimerase (EC 5.1.3.9), encoded by BE07_RS05545 or WP_001301938.1. MetaNetX MNXR81674.
- N-acetyl-D-glucosamine 6-phosphate(2-) <=> N-Acetyl-D-glucosamine 1-phosphate in the cytosol. Phosphoacetylglucosamine Mutase (EC 5.4.2.3), encoded by BE07_RS23060 or WP_000816471.1. MetaNetX MNXR95250.
- N-Acetyl-D-glucosamine 1-phosphate + H+ + UTP => Diphosphate + UDP-N-acetyl-alpha-D-glucosamine(2-) in the cytosol. UDP-N-Acetylglucosamine Diphosphorylase (EC 2.7.7.23), encoded by 1005424.3.4523_5_4.peg. MetaNetX MNXR105033.
- UDP-N-acetyl-alpha-D-glucosamine(2-) <=> UDP-N-acetyl-D-mannosamine in the cytosol. UDP-N-acetylglucosamine 2-epimerase (EC 5.1.3.14), encoded by WP_000866672.1 or BE07_RS03135. MetaNetX MNXR55976.
- H2O + 2 NAD+ + UDP-N-acetyl-D-mannosamine => 3 H+ + 2 NADH + UDP-N-acetyl-D-mannosaminouronate in the cytosol. UDP-N-acetyl-D-mannosamine oxidoreductase (EC 1.1.1.336), encoded by BE07_RS03130 or WP_000006621.1. MetaNetX MNXR55975.
- H2O + UDP-N-acetyl-alpha-D-glucosamine(2-) <=> N-acetyl-D-mannosamine + H+ + UDP in the cytosol. UDP-N-acetyl-D-glucosamine 2-epimerase (Hydrolysis) (EC 3.2.1.183, 5.1.3.14, 5.1.3.7), encoded by BE07_RS03135 or WP_000866672.1. KEGG R00414; MetaNetX MNXR105025.
- N-acetyl-D-mannosamine + phosphate <=> N-acetyl-D-mannosamine 6-phosphate(2-) + H2O in the cytosol. N-Acetyl-D-mannosamine 6-phosphate hydrolase, encoded by WP_001302045.1.
- UDP-N-acetyl-alpha-D-glucosamine(2-) <=> UDP-N-acetyl-D-galactosamine(2-) in the cytosol. UDP-N-Acetylglucosamine 4-Epimerase (EC 5.1.3.7), encoded by BE07_RS18790 or (WP_001265443.1 or BE07_RS11500 or BE07_RS18790). MetaNetX MNXR55978.
- (R)-3-Hydroxytetradecanoyl-[acyl-carrier protein] + UDP-N-acetyl-alpha-D-glucosamine(2-) <=> acyl carrier protein + UDP-3-O-(3-hydroxytetradecanoyl)-N-acetylglucosamine in the cytosol. UDP-N-acetylglucosamine acyltransferase (EC 2.3.1.129), encoded by WP_000565963.1 or BE07_RS22110. MetaNetX MNXR38095.
- Phosphoenolpyruvate + UDP-N-acetyl-alpha-D-glucosamine(2-) <=> phosphate + UDP-N-acetyl-3-O-(1-carboxyvinyl)-D-glucosamine in the cytosol. UDP-N-acetylglucosamine 1-carboxyvinyltransferase (EC 2.5.1.7), encoded by WP_000357265.1 or BE07_RS05685. MetaNetX MNXR55980.
- N-acetyl-D-glucosamine 6-phosphate(2-) + H2O => Acetate + D-Glucosamine 6-phosphate in the cytosol. N-Acetylglucosamine-6-Phosphate Deacetylase (EC 3.5.1.25), encoded by WP_000271153.1 or BE07_RS19200 or WP_001301829.1. Rhea 22939; KEGG R02059; MetaNetX MNXR95528.
- D-Glucosamine 6-phosphate + H2O => D-Fructose 6-phosphate + Ammonium in the cytosol. Glucosamine-6-Phosphate Deaminase (EC 3.5.99.6), encoded by BE07_RS19195 or WP_001237072.1. Rhea 12175; KEGG R00765; MetaNetX MNXR99905.
- D-Fructose 6-phosphate + L-glutamine => D-Glucosamine 6-phosphate + L-glutamate in the cytosol. Glutamine-Fructose-6-Phosphate Transaminase (EC 2.6.1.16), encoded by 1005424.3.4522.peg. MetaNetX MNXR100107.
- N,N-diacetylchitobiose + H2O <=> 2 N-acetyl-D-glucosamine in the cytosol. Hexosaminidase (EC 3.2.1.52), encoded by WP_000529292.1. MetaNetX MNXR5635.
- UDP-glucosamine <=> UDP-galactosamine in the cytosol. UDPglucosamine 4-epimerase, encoded by WP_001265443.1 or BE07_RS11500 or BE07_RS18790.
- ATP + D-Glucosamine => ADP + D-Glucosamine 6-phosphate + H+ in the cytosol. Hexokinase (D-Glucosamine:ATP) (EC 2.7.1.1, 2.7.1.8), encoded by WP_001208146.1 or BE07_RS10785. Rhea 10951; KEGG R01961; MetaNetX MNXR100613.